Reactions with no subsystem in an organism or community that the file does not name (part 2 of 2)
Subsystem of MEint2297 (joshamilton/Hamilton_acI_2017), a genome-scale metabolic model of an organism or community that the file does not name. It holds 198 reactions and 77 genes.

reaction | equation | compartment | EC | gene rule | PMID
Glycerophosphodiester phosphodiesterase (Glycerophosphoglycerol) | Glycerophosphoglycerol -> Glycerol-3-phosphate + Glycerol | cytosol | 3.1.4.46 | MEint2297_CDS_2740 | -
Phosphatidylglycerol synthase (n-C16:0) | Glycerol-3-phosphate + CDP-1,2-dihexadecanoylglycerol <-> CMP + Phosphatidylglycerophosphate dihexadecanoyl | cytosol | 2.7.8.5 | MEint2297_CDS_1574 or MEint2297_CDS_1429 | -
Phosphatidylglycerol synthase (n-C14:1) | Glycerol-3-phosphate + CDP-1,2-ditetradec-7-enoylglycerol <-> CMP + Phosphatidylglycerophosphate ditetradec-7-enoyl | cytosol | 2.7.8.5 | MEint2297_CDS_1574 or MEint2297_CDS_1429 | -
Phosphatidylglycerol synthase (n-C16:1) | Glycerol-3-phosphate + CDP-1,2-dihexadec-9-enoylglycerol <-> CMP + Phosphatidylglycerophosphate dihexadec-9-enoyl | cytosol | 2.7.8.5 | MEint2297_CDS_1574 or MEint2297_CDS_1429 | -
2-Acetolactate methylmutase | ALCTT <-> 2-Oxo-3-hydroxyisovalerate | cytosol | 5.4.99.3 | MEint2297_CDS_1538 | -
PPTT | Isopentenyldiphosphate + pendp -> all-trans-Hexaprenyl diphosphate | cytosol | 2.5.1.-, 2.5.1.33 | MEint2297_CDS_1721 | -
trans-hexaprenyltranstransferase | Isopentenyldiphosphate + all-trans-Hexaprenyl diphosphate -> all-trans-Heptaprenyl diphosphate | cytosol | 2.5.1.-, 2.5.1.30 | MEint2297_CDS_1721 | -
rxn12008 | Isopentenyldiphosphate + all-trans-Heptaprenyl diphosphate -> Farnesylfarnesylgeraniol | cytosol | 2.5.1.- | MEint2297_CDS_1721 | -
(E)-octaprenyl-diphosphate:isopentenyl-diphosphate | Isopentenyldiphosphate + Farnesylfarnesylgeraniol -> Solanesyl diphosphate | cytosol | 2.5.1.-, 2.5.1.84, 2.5.1.85 | MEint2297_CDS_1721 | -
palmitoyl-1-acylglycerol-3-phosphate O-acyltransferase | Palmitoyl-CoA + 1-hexadecanoyl-sn-glycerol 3-phosphate -> 1,2-dihexadecanoyl-sn-glycerol 3-phosphate | cytosol | 2.3.1.51 | MEint2297_CDS_1951 or MEint2297_CDS_1939 or MEint2297_CDS_1589 | -
CDP-diacylglycerol synthetase (n-C16:0) | CTP + 1,2-dihexadecanoyl-sn-glycerol 3-phosphate <-> CDP-1,2-dihexadecanoylglycerol | cytosol | 2.7.7.41 | MEint2297_CDS_1527 or MEint2297_CDS_2323 | -
isohexadecanoyl-lipoteichoic acid synthesis (n=24), linked, N-acetylglucosamine substituted | 24 UDP-N-acetylglucosamine + Isohexadecanoyllipoteichoic acid (n=24), linked, unsubstituted <-> 24 UDP + Isohexadecanoyllipoteichoic acid (n=24), linked, N-acetyl-D-glucosamine | cytosol | 2.7.8.- | MEint2297_CDS_2112 | -
stearoyl-lipoteichoic acid synthesis (n=24), linked, N-acetylglucosamine substituted | 24 UDP-N-acetylglucosamine + Stearoyllipoteichoic acid (n=24), linked, unsubstituted <-> 24 UDP + Stearoyllipoteichoic acid (n=24), linked, N-acetyl-D-glucosamine | cytosol | 2.7.8.- | MEint2297_CDS_2112 | -
FACOAL160(ISO) | fa6 -> fa6coa | cytosol | 6.2.1.3 | MEint2297_CDS_1935 | -
palmitoyl-lipoteichoic acid synthesis (n=24), linked, glucose substituted | 24 UDP-glucose + Palmitoyllipoteichoic acid (n=24), linked, unsubstituted <-> 24 UDP + Palmitoyllipoteichoic acid (n=24), linked, glucose substituted | cytosol | 2.4.1.52 | MEint2297_CDS_1932 or MEint2297_CDS_1637 | -
7-methyl-trans-oct-2-enoyl-ACP:NAD+ oxidoreductase (A-specific) | 7-methyl-trans-oct-2-enoyl-ACP -> 7-methyl-octanoyl-ACP | cytosol | 1.3.1.0 | MEint2297_CDS_2044 or MEint2297_CDS_2011 | -
7-methyl-octanoyl-ACP:malonyl-[acyl-carrier-protein] C-acyltransferase (decarboxylating) | Malonyl-acyl-carrierprotein- + 7-methyl-octanoyl-ACP -> ACP + 9-methyl-3-oxo-decanoyl-ACP | cytosol | 2.3.1.0 | MEint2297_CDS_1965 and MEint2297_CDS_1963 | -
9-methyl-3-oxo-decanoyl-ACP:NADP+ oxidoreductase | 9-methyl-3-oxo-decanoyl-ACP <-> 9-methyl-3-hydroxy-decanoyl-ACP | cytosol | 1.1.1.0 | MEint2297_CDS_2517 or MEint2297_CDS_2222 or MEint2297_CDS_1865 or MEint2297_CDS_1810 or MEint2297_CDS_2248 or MEint2297_CDS_2226 or MEint2297_CDS_2045 or MEint2297_CDS_2235 or MEint2297_CDS_1646 | -
15-methyl-trans-hexa-dec-2-enoyl-ACP:NAD+ oxidoreductase (A-specific) | 15-methyl-trans-hexa-dec-2-enoyl-ACP -> 15-methyl-hexa-decanoyl-ACP | cytosol | 1.3.1.0 | MEint2297_CDS_2044 or MEint2297_CDS_2011 | -
Dihydrolipoamide:NAD+ oxidoreductase | Dihydrolipoamide <-> Lipoamide | cytosol | 1.8.1.4 | MEint2297_CDS_2314 | -
4-methyl-trans-hex-2-enoyl-ACP:NAD+ oxidoreductase (A-specific) | 4-methyl-trans-hex-2-enoyl-ACP -> 4-methyl-hexanoyl-ACP | cytosol | 1.3.1.0 | MEint2297_CDS_2044 or MEint2297_CDS_2011 | -
4-methyl-hexanoyl-ACP:malonyl-[acyl-carrier-protein] C-acyltransferase (decarboxylating) | Malonyl-acyl-carrierprotein- + 4-methyl-hexanoyl-ACP -> ACP + 6-methyl-3-oxo-octanoyl-ACP | cytosol | 2.3.1.0 | MEint2297_CDS_1965 and MEint2297_CDS_1963 | -
6-methyl-3-oxo-octanoyl-ACP:NADP+ oxidoreductase | 6-methyl-3-oxo-octanoyl-ACP <-> 6-methyl-3-hydroxy-octanoyl-ACP | cytosol | 1.1.1.0 | MEint2297_CDS_2517 or MEint2297_CDS_2222 or MEint2297_CDS_1865 or MEint2297_CDS_1810 or MEint2297_CDS_2248 or MEint2297_CDS_2226 or MEint2297_CDS_2045 or MEint2297_CDS_2235 or MEint2297_CDS_1646 | -
isohexadecanoyl-lipoteichoic acid synthesis (n=24), linked, glucose substituted | 24 UDP-glucose + Isohexadecanoyllipoteichoic acid (n=24), linked, unsubstituted <-> 24 UDP + Isohexadecanoyllipoteichoic acid (n=24), linked, glucose substituted | cytosol | 2.4.1.52 | MEint2297_CDS_1932 or MEint2297_CDS_1637 | -
isotetradecanoyl-lipoteichoic acid synthesis (n=24), linked, glucose substituted | 24 UDP-glucose + Isotetradecanoyllipoteichoic acid (n=24), linked, unsubstituted <-> 24 UDP + Isotetradecanoyllipoteichoic acid (n=24), linked, glucose substituted | cytosol | 2.4.1.52 | MEint2297_CDS_1932 or MEint2297_CDS_1637 | -
1-hexadecanoyl-sn-glycerol 3-phosphate O-acyltransferase (n-C16:0) | Palmitoyl-ACP + 1-hexadecanoyl-sn-glycerol 3-phosphate -> ACP + 1,2-dihexadecanoyl-sn-glycerol 3-phosphate | cytosol | 2.3.1.51 | MEint2297_CDS_1951 or MEint2297_CDS_1939 or MEint2297_CDS_1589 | -
12-methyl-trans-tridec-2-enoyl-ACP:NAD+ oxidoreductase (A-specific) | 12-methyl-trans-tridec-2-enoyl-ACP -> 12-methyl-tridecanoyl-ACP | cytosol | 1.3.1.0 | MEint2297_CDS_2044 or MEint2297_CDS_2011 | -
12-methyl-tridecanoyl-ACP:malonyl-[acyl-carrier-protein] C-acyltransferase (decarboxylating) | Malonyl-acyl-carrierprotein- + 12-methyl-tridecanoyl-ACP -> ACP + 14-methyl-3-oxo-pentadecanoyl-ACP | cytosol | 2.3.1.0 | MEint2297_CDS_1965 and MEint2297_CDS_1963 | -
14-methyl-3-oxo-pentadecanoyl-ACP:NADP+ oxidoreductase | 14-methyl-3-oxo-pentadecanoyl-ACP <-> 14-methyl-3-hydroxy-pentadecanoyl-ACP | cytosol | 1.1.1.0 | MEint2297_CDS_2517 or MEint2297_CDS_2222 or MEint2297_CDS_1865 or MEint2297_CDS_1810 or MEint2297_CDS_2248 or MEint2297_CDS_2226 or MEint2297_CDS_2045 or MEint2297_CDS_2235 or MEint2297_CDS_1646 | -
FACOAL170(ISO) | fa11 -> fa11coa | cytosol | 6.2.1.3 | MEint2297_CDS_1935 | -
citrate hydro-lyase | Citrate <-> Isocitrate | cytosol | 4.2.1.3 | unknown genes and MEint2297_CDS_1625 | -
9-methyl-trans-dec-2-enoyl-ACP:NAD+ oxidoreductase (A-specific) | 9-methyl-trans-dec-2-enoyl-ACP -> 9-methyl-decanoyl-ACP | cytosol | 1.3.1.0 | MEint2297_CDS_2044 or MEint2297_CDS_2011 | -
9-methyl-decanoyl-ACP:malonyl-[acyl-carrier-protein] C-acyltransferase (decarboxylating) | Malonyl-acyl-carrierprotein- + 9-methyl-decanoyl-ACP -> ACP + 11-methyl-3-oxo-dodecanoyl-ACP | cytosol | 2.3.1.0 | MEint2297_CDS_1965 and MEint2297_CDS_1963 | -
11-methyl-3-oxo-dodecanoyl-ACP:NADP+ oxidoreductase | 11-methyl-3-oxo-dodecanoyl-ACP <-> 11-methyl-3-hydroxy-dodecanoyl-ACP | cytosol | 1.1.1.0 | MEint2297_CDS_2517 or MEint2297_CDS_2222 or MEint2297_CDS_1865 or MEint2297_CDS_1810 or MEint2297_CDS_2248 or MEint2297_CDS_2226 or MEint2297_CDS_2045 or MEint2297_CDS_2235 or MEint2297_CDS_1646 | -
L-Lactate dehydrogenase (ubiquinone) | L-Lactate -> Pyruvate | cytosol | 1.1.2.3 | MEint2297_CDS_2256 or MEint2297_CDS_2006 | -
2-Acetolactate pyruvate-lyase (carboxylating) | TPP + ALCTT <-> Pyruvate + 2-Hydroxyethyl-ThPP | cytosol | 2.2.1.6 | MEint2297_CDS_1540 and MEint2297_CDS_1539 | -
(S)-2-Aceto-2-hydroxybutanoate pyruvate-lyase (carboxylating) | 2-Oxobutyrate + 2-Hydroxyethyl-ThPP <-> TPP + 2-Aceto-2-hydroxybutanoate | cytosol | 2.2.1.6 | MEint2297_CDS_1540 and MEint2297_CDS_1539 | -
myristoyl-lipoteichoic acid synthesis (n=24), linked, glucose substituted | 24 UDP-glucose + Myristoyllipoteichoic acid (n=24), linked, unsubstituted <-> 24 UDP + Myristoyllipoteichoic acid (n=24), linked, glucose substituted | cytosol | 2.4.1.52 | MEint2297_CDS_1932 or MEint2297_CDS_1637 | -
4-methyl-trans-pent-2-enoyl-ACP:NAD+ oxidoreductase (A-specific) | 4-methyl-trans-pent-2-enoyl-ACP -> 4-methyl-pentanoyl-ACP | cytosol | 1.3.1.0 | MEint2297_CDS_2044 or MEint2297_CDS_2011 | -
4-methyl-pentanoyl-ACP:malonyl-[acyl-carrier-protein] C-acyltransferase (decarboxylating) | Malonyl-acyl-carrierprotein- + 4-methyl-pentanoyl-ACP -> ACP + 6-methyl-3-oxo-heptanoyl-ACP | cytosol | 2.3.1.0 | MEint2297_CDS_1965 and MEint2297_CDS_1963 | -
6-methyl-3-oxo-heptanoyl-ACP:NADP+ oxidoreductase | 6-methyl-3-oxo-heptanoyl-ACP <-> 6-methyl-3-hydroxy-heptanoyl-ACP | cytosol | 1.1.1.0 | MEint2297_CDS_2517 or MEint2297_CDS_2222 or MEint2297_CDS_1865 or MEint2297_CDS_1810 or MEint2297_CDS_2248 or MEint2297_CDS_2226 or MEint2297_CDS_2045 or MEint2297_CDS_2235 or MEint2297_CDS_1646 | -
FACOAL140(ISO) | fa1 -> fa1coa | cytosol | 6.2.1.3 | MEint2297_CDS_1935 | -
6-methyl-trans-hept-2-enoyl-ACP:NAD+ oxidoreductase (A-specific) | 6-methyl-trans-hept-2-enoyl-ACP -> 6-methyl-heptanoyl-ACP | cytosol | 1.3.1.0 | MEint2297_CDS_2044 or MEint2297_CDS_2011 | -
6-methyl-heptanoyl-ACP:malonyl-[acyl-carrier-protein] C-acyltransferase (decarboxylating) | Malonyl-acyl-carrierprotein- + 6-methyl-heptanoyl-ACP -> ACP + 8-methyl-3-oxo-nonanoyl-ACP | cytosol | 2.3.1.0 | MEint2297_CDS_1965 and MEint2297_CDS_1963 | -
8-methyl-3-oxo-nonanoyl-ACP:NADP+ oxidoreductase | 8-methyl-3-oxo-nonanoyl-ACP <-> 8-methyl-3-hydroxy-nonanoyl-ACP | cytosol | 1.1.1.0 | MEint2297_CDS_2517 or MEint2297_CDS_2222 or MEint2297_CDS_1865 or MEint2297_CDS_1810 or MEint2297_CDS_2248 or MEint2297_CDS_2226 or MEint2297_CDS_2045 or MEint2297_CDS_2235 or MEint2297_CDS_1646 | -
8-methyl-trans-dec-2-enoyl-ACP:NAD+ oxidoreductase (A-specific) | 8-methyl-trans-dec-2-enoyl-ACP -> 8-methyl-decanoyl-ACP | cytosol | 1.3.1.0 | MEint2297_CDS_2044 or MEint2297_CDS_2011 | -
8-methyl-decanoyl-ACP:malonyl-[acyl-carrier-protein] C-acyltransferase (decarboxylating) | Malonyl-acyl-carrierprotein- + 8-methyl-decanoyl-ACP -> ACP + 10-methyl-3-oxo-dodecanoyl-ACP | cytosol | 2.3.1.0 | MEint2297_CDS_1965 and MEint2297_CDS_1963 | -
10-methyl-3-oxo-dodecanoyl-ACP:NADP+ oxidoreductase | 10-methyl-3-oxo-dodecanoyl-ACP <-> 10-methyl-3-hydroxy-dodecanoyl-ACP | cytosol | 1.1.1.0 | MEint2297_CDS_2517 or MEint2297_CDS_2222 or MEint2297_CDS_1865 or MEint2297_CDS_1810 or MEint2297_CDS_2248 or MEint2297_CDS_2226 or MEint2297_CDS_2045 or MEint2297_CDS_2235 or MEint2297_CDS_1646 | -
MECDPDH | 2-C-methyl-D-erythritol2-4-cyclodiphosphate -> 1-Hydroxy-2-methyl-2-butenyl 4-diphosphate | cytosol | - | MEint2297_CDS_2335 | -
stearoyl-lipoteichoic acid synthesis (n=24), linked, glucose substituted | 24 UDP-glucose + Stearoyllipoteichoic acid (n=24), linked, unsubstituted <-> 24 UDP + Stearoyllipoteichoic acid (n=24), linked, glucose substituted | cytosol | 2.4.1.52 | MEint2297_CDS_1932 or MEint2297_CDS_1637 | -
FACOAL150(anteiso) | fa4 -> fa4coa | cytosol | 6.2.1.3 | MEint2297_CDS_1935 | -
Glycolate oxidase | Glycolate <-> Glyoxalate | cytosol | - | unknown gene and (MEint2297_CDS_2576 or MEint2297_CDS_1761) and unknown gene | -
aldehyde dehydrogenase (glyoxylate, NAD) | Glyoxalate <-> Oxalate | cytosol | - | MEint2297_CDS_2212 or MEint2297_CDS_1571 or MEint2297_CDS_2213 | -
palmitoyl-lipoteichoic acid synthesis (n=24), linked, N-acetylglucosamine substituted | 24 UDP-N-acetylglucosamine + Palmitoyllipoteichoic acid (n=24), linked, unsubstituted <-> 24 UDP + Palmitoyllipoteichoic acid (n=24), linked, N-acetyl-D-glucosamine | cytosol | 2.7.8.- | MEint2297_CDS_2112 | -
1-hexadec-7-enoyl-sn-glycerol 3-phosphate O-acyltransferase (n-C16:1) | Hexadecenoyl-ACP + 1-hexadec-9-enoyl-sn-glycerol 3-phosphate -> ACP + 1,2-dihexadec-9-enoyl-sn-glycerol 3-phosphate | cytosol | 2.3.1.51 | MEint2297_CDS_1951 or MEint2297_CDS_1939 or MEint2297_CDS_1589 | -
CDP-diacylglycerol synthetase (n-C16:1) | CTP + 1,2-dihexadec-9-enoyl-sn-glycerol 3-phosphate <-> CDP-1,2-dihexadec-9-enoylglycerol | cytosol | 2.7.7.41 | MEint2297_CDS_1527 or MEint2297_CDS_2323 | -
isotetradecanoyl-lipoteichoic acid synthesis (n=24), linked, N-acetylglucosamine substituted | 24 UDP-N-acetylglucosamine + Isotetradecanoyllipoteichoic acid (n=24), linked, unsubstituted <-> 24 UDP + Isotetradecanoyllipoteichoic acid (n=24), linked, N-acetyl-D-glucosamine | cytosol | 2.7.8.- | MEint2297_CDS_2112 | -
FACOAL170(anteiso) | fa12 -> fa12coa | cytosol | 6.2.1.3 | MEint2297_CDS_1935 | -
5-methyl-trans-hex-2-enoyl-ACP:NAD+ oxidoreductase (A-specific) | 5-methyl-trans-hex-2-enoyl-ACP -> 5-methyl-hexanoyl-ACP | cytosol | 1.3.1.0 | MEint2297_CDS_2044 or MEint2297_CDS_2011 | -
5-methyl-hexanoyl-ACP:malonyl-[acyl-carrier-protein] C-acyltransferase (decarboxylating) | Malonyl-acyl-carrierprotein- + 5-methyl-hexanoyl-ACP -> ACP + 7-methyl-3-oxo-octanoyl-ACP | cytosol | 2.3.1.0 | MEint2297_CDS_1965 and MEint2297_CDS_1963 | -
7-methyl-3-oxo-octanoyl-ACP:NADP+ oxidoreductase | 7-methyl-3-oxo-octanoyl-ACP <-> 7-methyl-3-hydroxy-octanoyl-ACP | cytosol | 1.1.1.0 | MEint2297_CDS_2517 or MEint2297_CDS_2222 or MEint2297_CDS_1865 or MEint2297_CDS_1810 or MEint2297_CDS_2248 or MEint2297_CDS_2226 or MEint2297_CDS_2045 or MEint2297_CDS_2235 or MEint2297_CDS_1646 | -
1-octadecanoyl-sn-glycerol 3-phosphate O-acyltransferase (n-C18:0) | Octadecanoyl-ACP + 1-octadecanoyl-sn-glycerol 3-phosphate -> ACP + 1,2-dioctadecanoyl-sn-glycerol 3-phosphate | cytosol | 2.3.1.51 | MEint2297_CDS_1951 or MEint2297_CDS_1939 or MEint2297_CDS_1589 | -
isoheptadecanoyl-lipoteichoic acid synthesis (n=24), linked, N-acetylglucosamine substituted | 24 UDP-N-acetylglucosamine + Isoheptadecanoyllipoteichoic acid (n=24), linked, unsubstituted <-> 24 UDP + Isoheptadecanoyllipoteichoic acid (n=24), linked, N-acetyl-D-glucosamine | cytosol | 2.7.8.- | MEint2297_CDS_2112 | -
11-methyl-trans-dodec-2-enoyl-ACP:NAD+ oxidoreductase (A-specific) | 11-methyl-trans-dodec-2-enoyl-ACP -> 11-methyl-dodecanoyl-ACP | cytosol | 1.3.1.0 | MEint2297_CDS_2044 or MEint2297_CDS_2011 | -
11-methyl-dodecanoyl-ACP:malonyl-[acyl-carrier-protein] C-acyltransferase (decarboxylating) | Malonyl-acyl-carrierprotein- + 11-methyl-dodecanoyl-ACP -> ACP + 13-methyl-3-oxo-tetra-decanoyl-ACP | cytosol | 2.3.1.0 | MEint2297_CDS_1965 and MEint2297_CDS_1963 | -
13-methyl-3-oxo-tetra-decanoyl-ACP:NADP+ oxidoreductase | 13-methyl-3-oxo-tetra-decanoyl-ACP <-> 13-methyl-3-hydroxy-tetra-decanoyl-ACP | cytosol | 1.1.1.0 | MEint2297_CDS_2517 or MEint2297_CDS_2222 or MEint2297_CDS_1865 or MEint2297_CDS_1810 or MEint2297_CDS_2248 or MEint2297_CDS_2226 or MEint2297_CDS_2045 or MEint2297_CDS_2235 or MEint2297_CDS_1646 | -
Undecaprenyl-diphospho-N-acetylmuramoyl-(N-acetylglucosamine)- | Undecaprenyl-diphospho-N-acetylmuramoyl-(N-acetylglucosamine)-L-alanyl-D-glutamyl-L-lysyl-D-alanyl-D-alanine -> Undecaprenyl-diphospho-N-acetylmuramoyl-(N-acetylglucosamine)-L-alanyl-D-glutaminyl-L-lysyl-D-alanyl-D-alanine | cytosol | 6.3.1.2 | MEint2297_CDS_1948 or MEint2297_CDS_1101 | -
aldehyde dehydrogenase (aminoacetaldehyde, NAD) | Aminoacetaldehyde -> Glycine | cytosol | - | MEint2297_CDS_2212 or MEint2297_CDS_1571 or MEint2297_CDS_2213 | -
aminopeptidase | gly-pro-L -> Glycine + L-Proline | cytosol | - | MEint2297_CDS_2485 or (MEint2297_CDS_2291 or MEint2297_CDS_2315) | -
aminopeptidase | Ala-Leu -> L-Alanine + L-Leucine | cytosol | 3.4.13.18 | MEint2297_CDS_2485 or (MEint2297_CDS_2291 or MEint2297_CDS_2315) | -
8-methyl-trans-non-2-enoyl-ACP:NAD+ oxidoreductase (A-specific) | 8-methyl-trans-non-2-enoyl-ACP -> 8-methyl-nonanoyl-ACP | cytosol | 1.3.1.0 | MEint2297_CDS_2044 or MEint2297_CDS_2011 | -
8-methyl-nonanoyl-ACP:malonyl-[acyl-carrier-protein] C-acyltransferase (decarboxylating) | Malonyl-acyl-carrierprotein- + 8-methyl-nonanoyl-ACP -> ACP + 10-methyl-3-oxo-undecanoyl-ACP | cytosol | 2.3.1.0 | MEint2297_CDS_1965 and MEint2297_CDS_1963 | -
10-methyl-3-oxo-undecanoyl-ACP:NADP+ oxidoreductase | 10-methyl-3-oxo-undecanoyl-ACP <-> 10-methyl-3-hydroxy-undecanoyl-ACP | cytosol | 1.1.1.0 | MEint2297_CDS_2517 or MEint2297_CDS_2222 or MEint2297_CDS_1865 or MEint2297_CDS_1810 or MEint2297_CDS_2248 or MEint2297_CDS_2226 or MEint2297_CDS_2045 or MEint2297_CDS_2235 or MEint2297_CDS_1646 | -
14-methyl-trans-hexa-dec-2-enoyl-ACP:NAD+ oxidoreductase (A-specific) | 14-methyl-trans-hexa-dec-2-enoyl-ACP -> 14-methyl-hexa-decanoyl-ACP | cytosol | 1.3.1.0 | MEint2297_CDS_2044 or MEint2297_CDS_2011 | -
1-tetradec-7-enoyl-sn-glycerol 3-phosphate O-acyltransferase (n-C14:1) | Tetradecenoyl-ACP + 1-tetradec-7-enoyl-sn-glycerol 3-phosphate -> ACP + 1,2-ditetradec-7-enoyl-sn-glycerol 3-phosphate | cytosol | 2.3.1.51 | MEint2297_CDS_1951 or MEint2297_CDS_1939 or MEint2297_CDS_1589 | -
CDP-diacylglycerol synthetase (n-C14:1) | CTP + 1,2-ditetradec-7-enoyl-sn-glycerol 3-phosphate <-> CDP-1,2-ditetradec-7-enoylglycerol | cytosol | 2.7.7.41 | MEint2297_CDS_1527 or MEint2297_CDS_2323 | -
fatty-acid--CoA ligase (octadecenoate) | octadecenoate -> Octadecenoyl-CoA | cytosol | - | MEint2297_CDS_1935 | -
anteisopentadecanoyl-lipoteichoic acid synthesis (n=24), linked, N-acetylglucosamine substituted | 24 UDP-N-acetylglucosamine + Anteisopentadecanoyllipoteichoic acid (n=24), linked, unsubstituted <-> 24 UDP + Anteisopentadecanoyllipoteichoic acid (n=24), linked, N-acetyl-D-glucosamine | cytosol | 2.7.8.- | MEint2297_CDS_2112 | -
14-methyl-trans-pentadec-2-enoyl-ACP:NAD+ oxidoreductase (A-specific) | 14-methyl-trans-pentadec-2-enoyl-ACP -> 14-methyl-pentadecanoyl-ACP | cytosol | 1.3.1.0 | MEint2297_CDS_2044 or MEint2297_CDS_2011 | -
1-tetradecanoyl-sn-glycerol 3-phosphate O-acyltransferase (n-C14:0) | Myristoyl-ACP + 1-tetradecanoyl-sn-glycerol 3-phosphate -> ACP + 1,2-ditetradecanoyl-sn-glycerol 3-phosphate | cytosol | 2.3.1.51 | MEint2297_CDS_1951 or MEint2297_CDS_1939 or MEint2297_CDS_1589 | -
fatty-acid--CoA ligase (hexadecenoate), peroxisomal | hexadecenoate -> Hexadecenoyl-CoA | cytosol | - | MEint2297_CDS_1935 | -
isoheptadecanoyl-lipoteichoic acid synthesis (n=24), linked, glucose substituted | 24 UDP-glucose + Isoheptadecanoyllipoteichoic acid (n=24), linked, unsubstituted <-> 24 UDP + Isoheptadecanoyllipoteichoic acid (n=24), linked, glucose substituted | cytosol | 2.4.1.52 | MEint2297_CDS_1932 or MEint2297_CDS_1637 | -
isopentadecanoyl-lipoteichoic acid synthesis (n=24), linked, N-acetylglucosamine substituted | 24 UDP-N-acetylglucosamine + Isopentadecanoyllipoteichoic acid (n=24), linked, unsubstituted <-> 24 UDP + Isopentadecanoyllipoteichoic acid (n=24), linked, N-acetyl-D-glucosamine | cytosol | 2.7.8.- | MEint2297_CDS_2112 | -
O-Succinylbenzoyl-CoA 1,4-dihydroxy-2-naphthoate-lyase | Succinylbenzoyl-CoA -> 1-4-Dihydroxy-2-naphthoate | cytosol | 4.1.3.36 | MEint2297_CDS_1741 | -
(S)-2-methylbutanoyl-CoA:oxygen 2,3-oxidoreductase | 2 2-Methylbutyryl-CoA -> 2 Tiglyl-CoA | cytosol | 1.3.99.2 | MEint2297_CDS_2525 or MEint2297_CDS_1488 | -
fumarate reductase | Fumarate + Menaquinol 8 <-> Succinate + Menaquinone 8 | cytosol | 1.3.99.1 | (MEint2297_CDS_2747 and (MEint2297_CDS_2746 or MEint2297_CDS_2745)) or (MEint2297_CDS_2746 or MEint2297_CDS_2745) | -
fumarate reductase | Fumarate + 2-Demethylmenaquinol 8 <-> Succinate + 2-Demethylmenaquinone 8 | cytosol | 1.3.99.1 | (MEint2297_CDS_2747 and (MEint2297_CDS_2746 or MEint2297_CDS_2745)) or (MEint2297_CDS_2746 or MEint2297_CDS_2745) | -
Glycolate oxidase | Glycolate + 2-Demethylmenaquinone 8 -> Glyoxalate + 2-Demethylmenaquinol 8 | cytosol | - | unknown gene and (MEint2297_CDS_2576 or MEint2297_CDS_1761) and unknown gene | -
NADH dehydrogenase (demethylmenaquinone-8 & 0 protons) | 2-Demethylmenaquinone 8 -> 2-Demethylmenaquinol 8 | cytosol | 1.6.5.2, 1.6.5.3 | MEint2297_CDS_2161 | -
NADH dehydrogenase (menaquinone-8 & 0 protons) | Menaquinone 8 -> Menaquinol 8 | cytosol | 1.6.5.3 | MEint2297_CDS_2161 | -
cytochrome oxidase bd (menaquinol-8: 2 protons) | Menaquinol 8 -> Menaquinone 8 | cytosol | - | MEint2297_CDS_2076 or MEint2297_CDS_2573 | -
L-Lactate dehydrogenase (menaquinone) | L-Lactate + Menaquinone 8 -> Pyruvate + Menaquinol 8 | cytosol | 1.1.2.3 | MEint2297_CDS_2256 or MEint2297_CDS_2006 | -
Glycolate oxidase | Glycolate + Menaquinone 8 -> Glyoxalate + Menaquinol 8 | cytosol | - | unknown gene and (MEint2297_CDS_2576 or MEint2297_CDS_1761) and unknown gene | -
dihydroorotic acid (menaquinone-8) | S-Dihydroorotate + Menaquinone 8 -> Orotate + Menaquinol 8 | cytosol | 1.3.3.1 | MEint2297_CDS_1387 and MEint2297_CDS_1386 | -
hydrogen peroxide reductase (thioredoxin) | trdrd -> trdox | cytosol | 1.11.1.- | MEint2297_CDS_2613 or MEint2297_CDS_2040 | -
peptide-methionine:thioredoxin-disulfide S-oxidoreductase | trdox + Peptide-L-methionine <-> trdrd + Peptide-L-methionine (R)-S-oxide | cytosol | 1.8.4.12 | MEint2297_CDS_1889 | -
Acetyl-CoA:carbon-dioxide ligase (ADP-forming) | Acetyl-CoA + Carboxybiotin-carboxyl-carrier protein -> Malonyl-CoA + Holo-[carboxylase] | cytosol | 6.4.1.2 | MEint2297_CDS_2304 and MEint2297_CDS_2304 | -
biotin-carboxyl-carrier-protein:carbon-dioxide ligase (ADP-forming) | Holo-[carboxylase] <-> Carboxybiotin-carboxyl-carrier protein | cytosol | 6.3.4.14 | MEint2297_CDS_2307 and MEint2297_CDS_2307 and unknown genes | -